EMBL GEMs Staphylococcus arlettae CVD059: Fatty Acid Metabolism
Organism: Staphylococcus arlettae CVD059
4 reactions.
The model file names no subsystems; reactions are grouped by the subsystem or pathway that their identifiers have in BiGG, VMH, KEGG or MetaCyc, so a group may be only a fragment of its pathway.

- ATP + 9 Coenzyme A + 7 Flavin adenine dinucleotide oxidized + 8 H2O + 8 Nicotinamide adenine dinucleotide + Octadecenoate (n-C18:1) => 9 Acetyl-CoA + AMP + 7 Flavin adenine dinucleotide reduced + 8 H+ + 8 Nicotinamide adenine dinucleotide - reduced + Diphosphate in the cytosol. FAO10, no gene assigned.
- ATP + 8 Coenzyme A + 6 Flavin adenine dinucleotide oxidized + 7 H2O + Hexadecenoate (n-C16:1) + 7 Nicotinamide adenine dinucleotide => 8 Acetyl-CoA + AMP + 6 Flavin adenine dinucleotide reduced + 7 H+ + 7 Nicotinamide adenine dinucleotide - reduced + Diphosphate in the cytosol. FAO11, no gene assigned.
- ATP + 9 Coenzyme A + 8 Flavin adenine dinucleotide oxidized + 8 H2O + 8 Nicotinamide adenine dinucleotide + Octadecanoate (n-C18:0) => 9 Acetyl-CoA + AMP + 8 Flavin adenine dinucleotide reduced + 8 H+ + 8 Nicotinamide adenine dinucleotide - reduced + Diphosphate in the cytosol. Fatty acid oxidation (octadecanoate), no gene assigned.
- H2O + Phosphatidyl 1D myo inositol => 1,2-Diacyl-sn-glycerol (dihexadecanoyl, n-C16:0) + H+ + 1D-myo-Inositol 1-phosphate in the cytosol. PLCD, no gene assigned.